Organism: Escherichia coli UMN026
Category: Metabolic
Propagated by homology from PW000820

Description:
Escherichia coli can solely use D-galactonate as a carbon and energy source. The initial step, after the transport of galactonic acid into the cell is the dehydration of D-galactonate to 2-dehydro-3-deoxy-D-galactonate by D-galactonate dehydratase. Subsequent phosphorylation by 2-dehydro-3-deoxygalactonate kinase and aldol cleavage by 2-oxo-3-deoxygalactonate 6-phosphate aldolase produces pyruvate and D-glyceraldehyde-3-phosphate, which enter central metabolism. Galactitol can also be utilized by E. coli K-12 as the sole source of carbon and energy. Each enters the cell via a specific phosphotransferase system, so the first intracellular species is D-galactitol-1-phosphate or D-galactitol-6-phosphate, which are identical. This sugar alcohol phosphate becomes the substrate for a dehydrogenase that oxidizes its 2-alcohol group to a keto group. Galactitol-1-phosphate is dehydrogenated to tagatose-6-phosphate which is then acted on by a kinase and an aldose and eventually is converted to glycolysis intermediates.

Pathway: Galactitol and Galactonate Degradation (PW425141)